One subsystem of sf301 (PaulineGHG/aucomana), a genome-scale metabolic model of an organism or community that the file does not name: 4 reactions and 6 genes.

- H+ + GTP + α-D-mannose 1-phosphate => GDP-α-D-mannose + diphosphate in the cytosol. mannose-1-phosphate guanyltransferase, encoded by SF2112.
- D-glucopyranose 6-phosphate <=> β-D-fructofuranose 6-phosphate in the cytosol. glucosephosphate isomerase, encoded by SF4180.
- D-mannopyranose 6-phosphate <=> β-D-fructofuranose 6-phosphate in the cytosol. mannose-6-phosphate isomerase, encoded by SF1636.
- α-D-mannose 1-phosphate <=> D-mannopyranose 6-phosphate in the cytosol. phosphomannomutase, encoded by (SF3216) or (SF2111) or (SF0772).

Genes: SF2112, SF1636, SF4180, SF3216, SF2111, SF0772

Subsystem: GDP-mannose biosynthesis